Anaplerotic Reactions in Collinsella intestinalis DSM 13280
Subsystem of EMBL GEMs Collinsella intestinalis DSM 13280, a genome-scale metabolic model of Collinsella intestinalis DSM 13280. It holds 4 reactions and 5 genes.
The model file names no subsystems; reactions are grouped by the subsystem or pathway that their identifiers have in BiGG, VMH, KEGG or MetaCyc, so a group may be only a fragment of its pathway.

1. Inorganic diphosphatase (PPA), EC 3.6.1.1
   H2O + Diphosphate → H+ + 2 Phosphate  (cytosol)
   Genes: WP_006723334.1 or WP_039910368.1 or WP_084743355.1

2. Inorganic triphosphatase (PPA2), EC 3.6.1.25
   H2O + Inorganic triphosphate → H+ + Phosphate + Diphosphate  (cytosol)
   Genes: WP_084743355.1

3. Phosphoenolpyruvate carboxylase (PPC), EC 4.1.1.31
   CO2 + H2O + Phosphoenolpyruvate → H+ + Oxaloacetate + Phosphate  (cytosol)
   Genes: WP_006723222.1

4. Phosphoenolpyruvate carboxykinase (PPCK), EC 4.1.1.49
   ATP + Oxaloacetate → ADP + CO2 + Phosphoenolpyruvate  (cytosol)
   Genes: WP_050750563.1

Genes: WP_006723334.1, WP_039910368.1, WP_084743355.1, WP_006723222.1, WP_050750563.1